AGORA2 Enterococcus faecalis B594: Lysine metabolism
Organism: Enterococcus faecalis B594
7 reactions and 6 genes.

- L-Aspartate 4-semialdehyde + Pyruvate <-> 4-hydroxy-tetrahydrodipicolinate + H2O + H+ in the cytosol. 4-hydroxy-tetrahydrodipicolinate synthase, encoded by 1157365.3.1148.peg.
- 4-hydroxy-tetrahydrodipicolinate + H+ + NADH <-> H2O + NAD+ + 2,3,4,5-Tetrahydrodipicolinate in the cytosol. 4-hydroxy-tetrahydrodipicolinate reductase, encoded by 1157365.3.1504.peg.
- L-glutamate + H2O + H+ + 2,3,4,5-Tetrahydrodipicolinate -> LL-2,6-Diaminoheptanedioate + 2-Oxoglutarate in the cytosol. L,L-diaminopimelate aminotransferase (irreversible), encoded by 1157365.3.1100.peg.
- LL-2,6-Diaminoheptanedioate <-> meso-2,6-Diaminoheptanedioate in the cytosol. diaminopimelate epimerase (EC 5.1.1.7), encoded by SAW_RS06190. MetaNetX MNXR1432.
- 2-Oxoglutarate + N6-Acetyl-LL-2,6-diaminoheptanedioate <-> N Acetyl L 2 amino 6 oxopimelate + L-glutamate in the cytosol. Acetyl-L,L-diaminopimelate aminotransferase (EC 2.6.1.-), encoded by 1157365.3.1101.peg. MetaNetX MNXR36038.
- H2O + N6-Acetyl-LL-2,6-diaminoheptanedioate -> LL-2,6-Diaminoheptanedioate + Acetate in the cytosol. N-acetyl-L,L-diaminopimelate deacetylase irreversible, encoded by 1157365.3.441_17.peg.
- H+ + L-lysine -> 1,5-Diaminopentane + CO2 in the cytosol. lysine decarboxylase (EC 4.1.1.18), no gene assigned. MetaNetX MNXR3346.